Cardiolipin Biosynthesis CL(a-13:0/i-20:0/i-14:0/i-24:0)[rac] (SMP0526835)

Organism: Mus musculus
Category: Metabolite Pathway / Metabolic

Description:
Cardiolipin (CL) is an important component of the inner mitochondrial membrane where it constitutes about 20% of the total lipid composition. It is essential for the optimal function of numerous enzymes that are involved in mitochondrial energy metabolism (Wikipedia). Cardiolipin biosynthesis occurs mainly in the mitochondria, but there also exists an alternative synthesis route for CDP-diacylglycerol that takes place in the endoplasmic reticulum. This second route may supplement this pathway. All membrane-localized enzymes are coloured dark green in the image. First, dihydroxyacetone phosphate (or glycerone phosphate) from glycolysis is used by the cytosolic enzyme glycerol-3-phosphate dehydrogenase [NAD(+)] to synthesize sn-glycerol 3-phosphate. Second, the mitochondrial outer membrane enzyme glycerol-3-phosphate acyltransferase esterifies an acyl-group to the sn-1 position of sn-glycerol 3-phosphate to form 1-acyl-sn-glycerol 3-phosphate (lysophosphatidic acid or LPA). Third, the enzyme 1-acyl-sn-glycerol-3-phosphate acyltransferase converts LPA into phosphatidic acid (PA or 1,2-diacyl-sn-glycerol 3-phosphate) by esterifying an acyl-group to the sn-2 position of the glycerol backbone. PA is then transferred to the inner mitochondrial membrane to continue cardiolipin synthesis. Fourth, magnesium-dependent phosphatidate cytidylyltransferase catalyzes the conversion of PA into CDP-diacylglycerol. Fifth, CDP-diacylglycerol--glycerol-3-phosphate 3-phosphatidyltransferase synthesizes phosphatidylglycerophosphate (PGP). Sixth, phosphatidylglycerophosphatase and protein-tyrosine phosphatase dephosphorylates PGP to form phosphatidylglycerol (PG). Last, cardiolipin synthase catalyzes the synthesis of cardiolipin by transferring a phosphatidyl group from a second CDP-diacylglycerol to PG. It requires a divalent metal cation cofactor.

Reactions among these elements:
1. Dihydroxyacetone phosphate + NADH => Glycerol 3-phosphate + NAD; catalysed by Glycerol-3-phosphate dehydrogenase [NAD(+)], cytoplasmic (Gpd1)
2. Anteisotridecanoyl-CoA + Glycerol 3-phosphate => Coenzyme A + LysoPA(a-13:0/0:0); catalysed by Glycerol-3-phosphate acyltransferase
3. LysoPA(a-13:0/0:0) + Isoeicosanoyl-CoA => PA(a-13:0/i-20:0) + Coenzyme A; catalysed by 1-Acyl-sn-glycerol-3-phosphate acyltransferase epsilon
4. Cytidine triphosphate + PA(a-13:0/i-20:0) => Pyrophosphate + CDP-DG(a-13:0/i-20:0); catalysed by Phosphatidate cytidylyltransferase 2
5. CDP-DG(a-13:0/i-20:0) + Glycerol 3-phosphate => PGP(a-13:0/i-20:0) + Cytidine monophosphate; catalysed by CDP-diacylglycerol--glycerol-3-phosphate 3-phosphatidyltransferase, mitochondrial

Proteins:
Glycerol-3-phosphate dehydrogenase [NAD(+)], cytoplasmic (Gpd1, P13707); Glycerol-3-phosphate dehydrogenase [NAD(+)], cytoplasmic (Gpd1, Q5DTS5); 1-Acyl-sn-glycerol-3-phosphate acyltransferase epsilon (Agpat5, Q9D1E8); 1-acyl-sn-glycerol-3-phosphate acyltransferase epsilon (Agpat5, Q8CGN6); Phosphatidate cytidylyltransferase 2 (Cds2, Q99L43); Phosphatidate cytidylyltransferase 2 (Cds2, Q6NSU1); CDP-diacylglycerol--glycerol-3-phosphate 3-phosphatidyltransferase, mitochondrial (Pgs1, Q8BHF7); CDP-diacylglycerol--glycerol-3-phosphate 3-phosphatidyltransferase, mitochondrial (Pgs1, Q8R4R7); Phosphatidylglycerophosphatase and protein-tyrosine phosphatase 1 (Ptpmt1, Q66GT5); Phosphatidylglycerophosphatase and protein-tyrosine phosphatase 1 (Ptpmt1, Q9D622); Glycerol-3-phosphate acyltransferase; Cardiolipin synthase

Genes in the diagram:
Gpam, Crls1

Metabolites:
Anteisotridecanoyl-CoA; CDP-DG(a-13:0/i-20:0); CDP-DG(i-14:0/i-24:0); Coenzyme A; Cytidine monophosphate; Cytidine triphosphate; Dihydroxyacetone phosphate; Glycerol 3-phosphate; Hydrogen Ion; Isoeicosanoyl-CoA; LysoPA(a-13:0/0:0); NAD; NADH; PA(a-13:0/i-20:0); PG(16:0/16:0); PGP(a-13:0/i-20:0); Phosphate; Pyrophosphate; Water

References:
PMID 3027100, PMID 3755721, PMID 3015943, PMID 1721057, PMID 16682971, PMID 16141072